A KEGG organism pathway
Organism: Enterobacter cloacae ECNIH4 (Prokaryotes > Bacteria > Enterobacteria > Enterobacter)
The steps and any description are KEGG's general ones. This genome's genes are matched to them by orthology.

[Reactions]
* Propenoyl-CoA <=> 3-Hydroxypropionyl-CoA. 3-Hydroxypropionyl-CoA <=> Propenoyl-CoA + H2O (R03045, EC 4.2.1.17). Catalysed by enoyl-CoA hydratase: ECNIH4_12395; 3-hydroxyacyl-CoA dehydrogenase / enoyl-CoA hydratase / 3-hydroxybutyryl-CoA epimerase: fadJ (ECNIH4_06905); 3-hydroxyacyl-CoA dehydrogenase / enoyl-CoA hydratase / 3-hydroxybutyryl-CoA epimerase / enoyl-CoA isomerase: fadB (ECNIH4_21670).
* 3-Oxopropanoate => Acetyl-CoA. 3-Oxopropanoate + CoA + NAD+ <=> Acetyl-CoA + CO2 + NADH + H+ (R00705, EC 1.2.1.18, 1.2.1.27). Catalysed by malonate-semialdehyde dehydrogenase (acetylating) / methylmalonate-semialdehyde dehydrogenase: ECNIH4_06370.
* 3-Oxopropanoate => Acetyl-CoA. 3-Oxopropanoate + CoA + NADP+ <=> Acetyl-CoA + CO2 + NADPH + H+ (R00706, EC 1.2.1.18). Catalysed by malonate-semialdehyde dehydrogenase (acetylating) / methylmalonate-semialdehyde dehydrogenase: ECNIH4_06370.
* beta-Alanine <=> 3-Oxopropanoate. beta-Alanine + 2-Oxoglutarate <=> 3-Oxopropanoate + L-Glutamate (R00908, EC 2.6.1.19). Catalysed by 4-aminobutyrate aminotransferase: ECNIH4_21435, ECNIH4_12725; 4-aminobutyrate aminotransferase / (S)-3-amino-2-methylpropionate transaminase / 5-aminovalerate transaminase: ECNIH4_08290.
* beta-Alanine => Pantothenate. ATP + (R)-Pantoate + beta-Alanine <=> AMP + Diphosphate + Pantothenate (R02473, EC 6.3.2.1). Catalysed by pantoate--beta-alanine ligase: panC (ECNIH4_18855).
* L-Aspartate => beta-Alanine. L-Aspartate <=> beta-Alanine + CO2 (R00489, EC 4.1.1.11). Catalysed by aspartate 1-decarboxylase: ECNIH4_18860.
* 3-Aminopropanal => beta-Alanine. 3-Aminopropanal + NAD+ + H2O <=> beta-Alanine + NADH + H+ (R00904, EC 1.2.1.3). Catalysed by aldehyde dehydrogenase (NAD+): ECNIH4_19990.
* 4-Aminobutyraldehyde => 4-Aminobutanoate. 4-Aminobutyraldehyde + NAD+ + H2O <=> 4-Aminobutanoate + NADH + H+ (R02549, EC 1.2.1.19, 1.2.1.3). Catalysed by aldehyde dehydrogenase (NAD+): ECNIH4_19990; aminobutyraldehyde dehydrogenase: ECNIH4_11095.
* 1,3-Diaminopropane => 3-Aminopropanal. 1,3-Diaminopropane + Oxygen + H2O <=> 3-Aminopropanal + Ammonia + Hydrogen peroxide (R03139, EC 1.4.3.21). Catalysed by primary-amine oxidase: tynA (ECNIH4_12430).

Name of this pathway: beta-Alanine metabolism - Enterobacter cloacae ECNIH4
KEGG pathway ecln00410
Class: Metabolism > Metabolism of other amino acids
